A KEGG organism pathway
Organism: Enterobacter hormaechei subsp. steigerwaltii (Prokaryotes > Bacteria > Enterobacteria > Enterobacter)
Genes are placed on KEGG's reference pathway by orthology. The organism may not use every step.

Reaction sequence 1
1) L-Glutamate => gamma-L-Glutamyl-L-cysteine. ATP + L-Glutamate + L-Cysteine <=> ADP + Orthophosphate + gamma-L-Glutamyl-L-cysteine (R00894, EC 6.3.2.2). Catalysed by glutamate---cysteine ligase: LI62_18980; glutamate---cysteine ligase / carboxylate-amine ligase: LI62_06385.
2) gamma-L-Glutamyl-L-cysteine => Glutathione. ATP + gamma-L-Glutamyl-L-cysteine + Glycine <=> ADP + Orthophosphate + Glutathione (R00497, EC 6.3.2.3). Catalysed by glutathione synthase: LI62_20205.

Further reactions
5-Oxoproline => L-Glutamate. ATP + 5-Oxoproline + 2 H2O <=> ADP + Orthophosphate + L-Glutamate (R00251, EC 3.5.2.9). Catalysed by 5-oxoprolinase (ATP-hydrolysing) subunit A: LI62_07120; 5-oxoprolinase (ATP-hydrolysing) subunit B: LI62_07110; 5-oxoprolinase (ATP-hydrolysing) subunit C: LI62_07115.
NADPH + Glutathione disulfide => NADP+ + Glutathione. 2 Glutathione + NADP+ <=> Glutathione disulfide + NADPH + H+ (R00115, EC 1.8.1.7). Catalysed by glutathione reductase (NADPH): LI62_23635.
Glutathione => Glutathione disulfide. Hydrogen peroxide + 2 Glutathione <=> Glutathione disulfide + 2 H2O (R00274, EC 1.11.1.9). Catalysed by glutathione peroxidase: btuE (LI62_09955).
Glutathione => Cys-Gly + L-Glutamate. Glutathione + H2O <=> Cys-Gly + L-Glutamate (R00494, EC 3.4.19.13). Catalysed by gamma-glutamyltranspeptidase / glutathione hydrolase: LI62_04860, ggt (LI62_23140).
Cys-Gly => Glycine + L-Cysteine. Cys-Gly + H2O <=> L-Cysteine + Glycine (R00899, EC 3.4.11.1, 3.4.11.2, 3.4.11.23, 3.4.13.-). Catalysed by leucyl aminopeptidase: LI62_17540, LI62_22105; aminopeptidase N: pepN (LI62_08375); dipeptidase D: LI62_04930; PepB aminopeptidase: LI62_18025.
Glutathione + L-Amino acid => (5-L-Glutamyl)-L-amino acid + Cys-Gly. Glutathione + L-Amino acid <=> Cys-Gly + (5-L-Glutamyl)-L-amino acid (R01262, EC 2.3.2.2). Catalysed by gamma-glutamyltranspeptidase / glutathione hydrolase: LI62_04860, ggt.
Spermidine + Glutathione => Glutathionylspermidine. ATP + Glutathione + Spermidine <=> ADP + Orthophosphate + Glutathionylspermidine (R01917, EC 6.3.1.8). Catalysed by glutathionylspermidine amidase/synthetase: LI62_20885.
Glutathionylspermidine => Spermidine + Glutathione. Glutathionylspermidine + H2O <=> Glutathione + Spermidine (R01918, EC 3.5.1.78). Catalysed by glutathionylspermidine amidase/synthetase: LI62_20885.
RX + Glutathione => R-S-Glutathione. RX + Glutathione <=> Halide + R-S-Glutathione (R03522, EC 2.5.1.18). Catalysed by glutathione S-transferase: LI62_02050, LI62_07805, LI62_10420, LI62_16945.
R-S-Glutathione => R-S-Cysteinylglycine + L-Glutamate. R-S-Glutathione + H2O <=> R-S-Cysteinylglycine + L-Glutamate (R03916, EC 2.3.2.2). Catalysed by gamma-glutamyltranspeptidase / glutathione hydrolase: LI62_04860, ggt.
R-S-Cysteinylglycine => S-Substituted L-cysteine + Glycine. R-S-Cysteinylglycine + H2O <=> S-Substituted L-cysteine + Glycine (R04951, EC 3.4.11.1, 3.4.11.2, 3.4.11.23, 3.4.13.-). Catalysed by leucyl aminopeptidase: LI62_17540, LI62_22105; aminopeptidase N: pepN; dipeptidase D: LI62_04930; PepB aminopeptidase: LI62_18025.
Glutathione <=> Cys-Gly + 5-Oxoproline (R11861, EC 4.3.2.7). Catalysed by glutathione-specific gamma-glutamylcyclotransferase: LI62_14345.
NADP+ => NADPH. Isocitrate + NADP+ <=> 2-Oxoglutarate + CO2 + NADPH + H+ (R00267, EC 1.1.1.42). Catalysed by isocitrate dehydrogenase: LI62_09275.
NADP+ => NADPH. 6-Phospho-D-gluconate + NADP+ <=> D-Ribulose 5-phosphate + CO2 + NADPH + H+ (R01528, EC 1.1.1.44). Catalysed by 6-phosphogluconate dehydrogenase: LI62_15815.
NADP+ => NADPH. beta-D-Glucose 6-phosphate + NADP+ <=> D-Glucono-1,5-lactone 6-phosphate + NADPH + H+ (R02736, EC 1.1.1.363, 1.1.1.49). Catalysed by glucose-6-phosphate 1-dehydrogenase: LI62_14950.
L-Ornithine => Putrescine. L-Ornithine <=> Putrescine + CO2 (R00670, EC 4.1.1.17). Catalysed by ornithine decarboxylase: LI62_07060, LI62_20340.
Putrescine => Spermidine. S-Adenosylmethioninamine + Putrescine <=> 5'-Methylthioadenosine + Spermidine (R01920, EC 2.5.1.16). Catalysed by spermidine synthase: LI62_04340.
Cadaverine => Aminopropylcadaverine. S-Adenosylmethioninamine + Cadaverine <=> 5'-Methylthioadenosine + Aminopropylcadaverine (R08359, EC 2.5.1.16). Catalysed by spermidine synthase: LI62_04340.

Name of this pathway: Glutathione metabolism - Enterobacter hormaechei subsp. steigerwaltii
KEGG pathway ecly00480
Class: Metabolism > Metabolism of other amino acids

Modules complete in this genome
Glutathione biosynthesis, glutamate => glutathione (M00118)
